SGB_006 (petemeng/metagenomics-best-practices): formaldehyde assimilation II (assimilatory RuMP Cycle)
Organism: an organism or community that the file does not name
5 reactions and 4 genes.

1. D-ribose-5-phosphate aldose-ketose-isomerase, EC 5.3.1.6
   ribose-5-phosphate <-> D-Ribulose5-phosphate  (cytosol)
   Genes: SGB_006__k141_11662_2 or SGB_006__k141_39600_1

2. D-Ribulose-5-phosphate 3-epimerase, EC 5.1.3.1
   D-Ribulose5-phosphate <-> D-Xylulose5-phosphate  (cytosol)
   Genes: SGB_006__k141_12659_14

3. D-ribose-5-phosphate aldose-ketose-isomerase, EC 5.3.1.6
   alpha-D-Ribose 5-phosphate <-> D-Ribulose5-phosphate  (cytosol)
   Genes: SGB_006__k141_11662_2 or SGB_006__k141_39600_1

4. sedoheptulose-7-phosphate:D-glyceraldehyde-3-phosphate glyceronetransferase, EC 2.2.1.2
   Glyceraldehyde3-phosphate + Sedoheptulose7-phosphate <-> D-fructose-6-phosphate + D-Erythrose4-phosphate  (cytosol)
   Genes: SGB_006__k141_396_5

5. Ribulose Phosphate 3 Epimerase, EC 5.1.3.1
   L-ribulose-5-phosphate <-> L-Xylulose 5-phosphate  (cytosol)
   Genes: SGB_006__k141_12659_14